One subsystem of procyoni_protein (tomstoten/bionetwork_project), a genome-scale metabolic model of an organism or community that the file does not name: 3 reactions and 2 genes.
The model file names no subsystems; reactions are grouped by the subsystem or pathway that their identifiers have in BiGG, VMH, KEGG or MetaCyc, so a group may be only a fragment of its pathway.
Gene identifiers with a prefix, such as mdv:C5Q96_00430, appear to be sequence matches in KEGG and can belong to other species.

1. Tyrosine Transaminase, EC 2.6.1.1, 2.6.1.5, 2.6.1.57
   L-Tyrosine + 2-Oxoglutarate <-> L-Glutamate + p-hydroxyphenylpyruvate  (cytosol)
   Genes: mdv:C5Q96_00430

2. Nadh:Menaquinone Oxidoreductase, EC 1.6.5.2
   mql7 + NADH + H+ <-> Menaquinol + NAD  (cytosol)
   Genes: shal:SHALO_0995

3. Nadh:Phylloquinone Oxidoreductase, EC 1.6.5.2
   Vitamin K1 + AH2 <-> Phytonadiol + A  (cytosol)
   Genes: shal:SHALO_0995

Genes: mdv:C5Q96_00430, shal:SHALO_0995

Subsystem: Ubiquinone and other terpenoid-quinone biosynthesis